Lactobacillus amylovorus strain UBA624 (Tjmoutinho/Lactobacillus): Amino sugar and nucleotide sugar metabolism
Organism: Lactobacillus amylovorus
11 reactions and 11 genes.
The model file names no subsystems; reactions are grouped by the subsystem or pathway that their identifiers have in BiGG, VMH, KEGG or MetaCyc, so a group may be only a fragment of its pathway.

reaction | equation | compartment | EC | gene rule | PMID
CDP-3,6-dideoxy-D-glucose 2-epimerase | CDPparatose <=> CDPtyvelose | cytosol | 5.1.3.10 | 1604__SBML_DOTCSBML_DOT__peg_._1415 | -
UDP-N-acetylmuramate:NADP+ oxidoreductase | NADP + UDP-MurNAc <=> NADPH + H+ + UDP-N-acetylglucosamine enolpyruvate | cytosol | 1.1.1.158, 1.3.1.98 | 1604__SBML_DOTCSBML_DOT__peg_._218 | -
Phosphoenolpyruvate:UDP-N-acetyl-D-glucosamine 1-carboxyvinyl-transferase | UDP-N-acetylglucosamine + Phosphoenolpyruvate <=> Phosphate + UDP-N-acetylglucosamine enolpyruvate | cytosol | 2.5.1.7 | 1604__SBML_DOTCSBML_DOT__peg_._561 | -
chitobiose N-acetylglucosaminohydrolase | H2O + Chitobiose => 2 N-Acetyl-D-glucosamine | cytosol | 3.2.1.52 | 1604__SBML_DOTCSBML_DOT__peg_._1276 | -
Acetyl-CoA:D-glucosamine-1-phosphate N-acetyltransferase | Acetyl-CoA + D-Glucosamine1-phosphate => CoA + H+ + N-Acetyl-D-glucosamine1-phosphate | cytosol | 2.3.1.157 | 1604__SBML_DOTCSBML_DOT__peg_._254 and 1604__SBML_DOTCSBML_DOT__peg_._254 | -
UTP:N-acetyl-alpha-D-glucosamine-1-phosphate uridylyltransferase | UTP + N-Acetyl-D-glucosamine1-phosphate <=> PPi + UDP-N-acetylglucosamine | cytosol | 2.7.7.23 | (1604__SBML_DOTCSBML_DOT__peg_._254 and 1604__SBML_DOTCSBML_DOT__peg_._254) or 1604__SBML_DOTCSBML_DOT__peg_._1394 | -
UDP-N-acetyl-D-glucosamine 2-epimerase | H2O + UDP-N-acetylglucosamine => UDP + N-Acetyl-D-mannosamine | cytosol | 3.2.1.183, 5.1.3.14 | 1604__SBML_DOTCSBML_DOT__peg_._1415 | -
UDP-N-acetyl-D-glucosamine 4-epimerase | UDP-N-acetylglucosamine <=> UDP-N-acetyl-D-galactosamine | cytosol | 5.1.3.2, 5.1.3.7 | 1604__SBML_DOTCSBML_DOT__peg_._3 | -
UDP-N-acetyl-D-glucosamine 2-epimerase | UDP-N-acetylglucosamine <=> UDP-N-acetyl-D-mannosamine | cytosol | 5.1.3.14 | 1604__SBML_DOTCSBML_DOT__peg_._1415 | -
D-Glucosamine 1-phosphate 1,6-phosphomutase | D-Glucosamine1-phosphate <=> D-Glucosamine phosphate | cytosol | 5.4.2.10 | 1604__SBML_DOTCSBML_DOT__peg_._1400 or 1604__SBML_DOTCSBML_DOT__peg_._211 | -
D-glucosamine-6-phosphate aminohydrolase (ketol isomerizing) | H2O + D-Glucosamine phosphate => NH3 + D-fructose-6-phosphate | cytosol | 3.5.99.6 | 1604__SBML_DOTCSBML_DOT__peg_._1114 or 1604__SBML_DOTCSBML_DOT__peg_._1115 | -

Genes: 1604__SBML_DOTCSBML_DOT__peg_._1415, 1604__SBML_DOTCSBML_DOT__peg_._3, 1604__SBML_DOTCSBML_DOT__peg_._1114, 1604__SBML_DOTCSBML_DOT__peg_._1115, 1604__SBML_DOTCSBML_DOT__peg_._218, 1604__SBML_DOTCSBML_DOT__peg_._561, 1604__SBML_DOTCSBML_DOT__peg_._1276, 1604__SBML_DOTCSBML_DOT__peg_._254, 1604__SBML_DOTCSBML_DOT__peg_._1400, 1604__SBML_DOTCSBML_DOT__peg_._211, 1604__SBML_DOTCSBML_DOT__peg_._1394